CP022561 (sDiegoMart/coralme): Citric Acid Cycle
Organism: an organism or community that the file does not name
7 reactions and 11 genes.
The model file names no subsystems; reactions are grouped by the subsystem or pathway that their identifiers have in BiGG, VMH, KEGG or MetaCyc, so a group may be only a fragment of its pathway.

1. Fumarase, EC 4.2.1.2
   H2O + Fumarate ⇌ L-Malate  (cytosol)
   Genes: G_PA14_53220 [CHN49_20900] or G_PA14_56300 [CHN49_04705] or G_PA14_58030 [CHN49_04950]

2. Malate dehydrogenase (ubiquinone 8 as acceptor), EC 1.1.5.4
   L-Malate + Ubiquinone-8 → Oxaloacetate + Ubiquinol-8  (cytosol)
   Genes: G_PA14_19470 [CHN49_06760] or G_PA14_61400 [CHN49_03920]

3. Citrate synthase, EC 2.3.3.1, 2.3.3.16, 2.3.3.3
   H2O + Acetyl-CoA + Oxaloacetate → H+ + CoA + Citrate  (cytosol)
   Genes: G_PA14_44070 [CHN49_08595]

4. Aconitase (half-reaction A, Citrate hydro-lyase), EC 4.2.1.3, 4.2.1.99
   Citrate ⇌ H2O + Cis-Aconitate  (cytosol)
   Genes: G_PA14_41470 [CHN49_17805] or G_PA14_44290 [CHN49_19150]

5. Aconitase (half-reaction B, Isocitrate hydro-lyase), EC 4.2.1.3, 4.2.1.99
   H2O + Cis-Aconitate ⇌ Isocitrate  (cytosol)
   Genes: G_PA14_41470 [CHN49_17805] or G_PA14_44290 [CHN49_19150]

6. Isocitrate dehydrogenase (NADP), EC 1.1.1.42
   NADP+ + Isocitrate ⇌ NADPH + 2-Oxoglutarate + CO2  (cytosol)
   Genes: G_PA14_30180 [CHN49_09520] or G_PA14_30190 [CHN49_09525]

7. Oxoglutarate dehydrogenase (dihydrolipoamide S-succinyltransferase), EC 2.3.1.61
   CoA + S Succinyldihydrolipoamide → Succinyl-CoA + Dihydrolipoamide  (cytosol)
   Genes: G_PA14_44000 [CHN49_08625]

Genes: G_PA14_41470, G_PA14_44290, G_PA14_44070, G_PA14_53220, G_PA14_56300, G_PA14_58030, G_PA14_30180, G_PA14_30190, G_PA14_19470, G_PA14_61400, G_PA14_44000